A KEGG organism pathway
Organism: Salmonella enterica subsp. enterica serovar Bareilly (Prokaryotes > Bacteria > Enterobacteria > Salmonella)
Genes are placed on KEGG's reference pathway by orthology. The organism may not use every step.

## Genes
- fliE (SEEB0189_009640): flagellar hook-basal body protein FliE [K02408]
- fliF (SEEB0189_009635): flagellar MS-ring protein [K02409]
- fliG (SEEB0189_009630): flagellar motor switch protein FliG [K02410]
- fliH (SEEB0189_009625): flagellar assembly protein H [K02411]
- fliI (SEEB0189_009620): ATP synthase [K02412; EC 7.4.2.8]
- fliJ (SEEB0189_009615): flagellar biosynthesis chaperone [K02413]
- SEEB0189_009610: flagellar hook-length control protein [K02414]
- SEEB0189_009605: flagellar basal body protein FliL [K02415]
- fliM (SEEB0189_009600): flagellar motor switch protein FliM [K02416]
- fliN (SEEB0189_009595): flagellar motor switch protein FliN [K02417]
- SEEB0189_009590: flagellar biosynthesis protein FliO [K02418]
- fliP (SEEB0189_009585): flagellar biosynthesis protein FliP [K02419]
- fliQ (SEEB0189_009580): flagellar biosynthesis protein FliQ [K02420]
- fliR (SEEB0189_009575): flagellar biosynthesis protein FliR [K02421]
- SEEB0189_009915: flagellar protein flhE [K03516]
- flhA (SEEB0189_009910): flagellar biosynthesis protein FlhA [K02400]
- flhB (SEEB0189_009905): flagellar biosynthesis protein FlhB [K02401]
- flgA (SEEB0189_013705): flagellar basal body P-ring biosynthesis protein FlgA [K02386]
- SEEB0189_013700: flagellar biosynthesis protein FlgB [K02387]
- flgC (SEEB0189_013695): flagellar basal body rod protein FlgC [K02388]
- flgD (SEEB0189_013690): flagellar basal body rod modification protein [K02389]
- flgE (SEEB0189_013685): flagellar hook protein FlgE [K02390]
- flgF (SEEB0189_013680): flagellar basal body rod protein FlgF [K02391]
- flgG (SEEB0189_013675): flagellar basal body rod protein FlgG [K02392]
- flgH (SEEB0189_013670): flagellar basal body L-ring protein [K02393]
- flgI (SEEB0189_013665): flagellar basal body P-ring protein [K02394]
- flgJ (SEEB0189_013660): flagellar rod assembly protein FlgJ [K02395]
- flgK (SEEB0189_013655): flagellar hook-associated protein FlgK [K02396]
- flgL (SEEB0189_013650): flagellar hook-associated protein FlgL [K02397]
- SEEB0189_006325: flagellin [K02406]
- SEEB0189_009685: flagellin [K02406]
- fliD (SEEB0189_009680): flagellar capping protein [K02407]
- fliS (SEEB0189_009675): flagellar biosynthesis protein FliS [K02422]
- SEEB0189_009670: flagellar biosynthesis protein FliT [K02423]
- SEEB0189_009855: flagellar motor protein MotA [K02556]
- motB (SEEB0189_009860): flagellar motor protein MotB [K02557]
- SEEB0189_013710: anti-sigma28 factor FlgM [K02398]
- SEEB0189_013715: flagella synthesis chaperone protein FlgN [K02399]
- SEEB0189_009705: cystine transporter subunit [K02424]
- SEEB0189_009700: flagellar biosynthesis protein FliZ [K02425]
- SEEB0189_003810: RNA polymerase sigma factor RpoD [K03086]
- SEEB0189_009845: transcriptional activator FlhD [K02403]
- SEEB0189_009850: AraC family transcriptional regulator [K02402]
- SEEB0189_003265: RNA polymerase factor sigma-54 [K03092]
- fliA (SEEB0189_009695): flagellar biosynthesis sigma factor [K02405]

This pathway is Flagellar assembly - Salmonella enterica subsp. enterica serovar Bareilly.
KEGG pathway seeb02040
Class: Cellular Processes > Cell motility
